2-Oxocarboxylic acid metabolism - Rippkaea orientalis PCC 8801
KEGG pathway cyp01210
Organism: Rippkaea orientalis PCC 8801 (Prokaryotes > Bacteria > Cyanobacteriota > Rippkaea)
Genes are placed on KEGG's reference pathway by orthology. The organism may not use every step.
Class: Pathway map

Valine/isoleucine biosynthesis, pyruvate => valine / 2-oxobutanoate => isoleucine (module M00019, complete in this genome)
1) Pyruvate => (S)-2-Acetolactate. (S)-2-Acetolactate + CO2 <=> 2 Pyruvate (R00226, EC 2.2.1.6). Catalysed by acetolactate synthase I/II/III large subunit: PCC8801_0902, PCC8801_4168; acetolactate synthase I/III small subunit: PCC8801_2457.
2) (S)-2-Acetolactate <=> 3-Hydroxy-3-methyl-2-oxobutanoic acid (R05071, EC 1.1.1.86). Catalysed by ketol-acid reductoisomerase: PCC8801_0991.
3) 3-Hydroxy-3-methyl-2-oxobutanoic acid => (R)-2,3-Dihydroxy-3-methylbutanoate. (R)-2,3-Dihydroxy-3-methylbutanoate + NADP+ <=> 3-Hydroxy-3-methyl-2-oxobutanoic acid + NADPH + H+ (R04440, EC 1.1.1.86). Catalysed by ketol-acid reductoisomerase: PCC8801_0991.
Alternative to steps 2-3: (S)-2-Acetolactate => (R)-2,3-Dihydroxy-3-methylbutanoate. (R)-2,3-Dihydroxy-3-methylbutanoate + NADP+ <=> (S)-2-Acetolactate + NADPH + H+ (R04439, EC 1.1.1.86). Catalysed by ketol-acid reductoisomerase: PCC8801_0991.
4) (R)-2,3-Dihydroxy-3-methylbutanoate => 3-Methyl-2-oxobutanoic acid. (R)-2,3-Dihydroxy-3-methylbutanoate <=> 3-Methyl-2-oxobutanoic acid + H2O (R04441, EC 4.2.1.9). Catalysed by dihydroxy-acid dehydratase: PCC8801_3121.
5) 3-Methyl-2-oxobutanoic acid <=> L-Valine. L-Valine + 2-Oxoglutarate <=> 3-Methyl-2-oxobutanoic acid + L-Glutamate (R01214, EC 2.6.1.42). Catalysed by branched-chain amino acid aminotransferase: PCC8801_2802.
6) New starting compound: 2-Oxobutanoate => (S)-2-Aceto-2-hydroxybutanoate. Pyruvate + 2-Oxobutanoate <=> (S)-2-Aceto-2-hydroxybutanoate + CO2 (R08648, EC 2.2.1.6). Catalysed by acetolactate synthase I/II/III large subunit: PCC8801_0902, PCC8801_4168; acetolactate synthase I/III small subunit: PCC8801_2457.
7) (S)-2-Aceto-2-hydroxybutanoate <=> (R)-3-Hydroxy-3-methyl-2-oxopentanoate (R05069, EC 1.1.1.86). Catalysed by ketol-acid reductoisomerase: PCC8801_0991.
8) (R)-3-Hydroxy-3-methyl-2-oxopentanoate => (R)-2,3-Dihydroxy-3-methylpentanoate. (R)-2,3-Dihydroxy-3-methylpentanoate + NADP+ <=> (R)-3-Hydroxy-3-methyl-2-oxopentanoate + NADPH + H+ (R05068, EC 1.1.1.86). Catalysed by ketol-acid reductoisomerase: PCC8801_0991.
9) (R)-2,3-Dihydroxy-3-methylpentanoate => (S)-3-Methyl-2-oxopentanoic acid. (R)-2,3-Dihydroxy-3-methylpentanoate <=> (S)-3-Methyl-2-oxopentanoic acid + H2O (R05070, EC 4.2.1.9). Catalysed by dihydroxy-acid dehydratase: PCC8801_3121.
10) (S)-3-Methyl-2-oxopentanoic acid <=> L-Isoleucine. L-Isoleucine + 2-Oxoglutarate <=> (S)-3-Methyl-2-oxopentanoic acid + L-Glutamate (R02199, EC 2.6.1.42). Catalysed by branched-chain amino acid aminotransferase: PCC8801_2802.

Citrate cycle, first carbon oxidation, oxaloacetate => 2-oxoglutarate (module M00010, complete in this genome)
1) Oxaloacetate + Acetyl-CoA => Citrate. Citrate + CoA <=> Acetyl-CoA + H2O + Oxaloacetate (R00351, EC 2.3.3.5). Catalysed by 2-methylcitrate synthase: PCC8801_1377.
2) Citrate => Isocitrate. Citrate <=> cis-Aconitate + H2O (R01325, EC 4.2.1.3). Catalysed by aconitate hydratase 2 / 2-methylisocitrate dehydratase: PCC8801_1881. Then: Isocitrate <=> cis-Aconitate + H2O (R01900, EC 4.2.1.3). Catalysed by aconitate hydratase 2 / 2-methylisocitrate dehydratase: PCC8801_1881. Alternatively: Citrate <=> Isocitrate (R01324, EC 4.2.1.3). Catalysed by aconitate hydratase 2 / 2-methylisocitrate dehydratase: PCC8801_1881.
3) Isocitrate => 2-Oxoglutarate. Isocitrate + NADP+ <=> Oxalosuccinate + NADPH + H+ (R01899, EC 1.1.1.42). Catalysed by isocitrate dehydrogenase: PCC8801_3969. Then: Oxalosuccinate <=> 2-Oxoglutarate + CO2 (R00268, EC 1.1.1.42). Catalysed by isocitrate dehydrogenase: PCC8801_3969. Alternatively: Isocitrate + NADP+ <=> 2-Oxoglutarate + CO2 + NADPH + H+ (R00267, EC 1.1.1.42). Catalysed by isocitrate dehydrogenase: PCC8801_3969.

Ornithine biosynthesis, glutamate => ornithine (module M00028, complete in this genome)
1) L-Glutamate => N-Acetyl-L-glutamate. Acetyl-CoA + L-Glutamate <=> CoA + N-Acetyl-L-glutamate (R00259, EC 2.3.1.1). Catalysed by glutamate N-acetyltransferase / amino-acid N-acetyltransferase: PCC8801_0969.
2) N-Acetyl-L-glutamate => N-Acetyl-L-glutamate 5-phosphate. ATP + N-Acetyl-L-glutamate <=> ADP + N-Acetyl-L-glutamate 5-phosphate (R02649, EC 2.7.2.8). Catalysed by acetylglutamate kinase: PCC8801_1131.
3) N-Acetyl-L-glutamate 5-phosphate => N-Acetyl-L-glutamate 5-semialdehyde. N-Acetyl-L-glutamate 5-semialdehyde + Orthophosphate + NADP+ <=> N-Acetyl-L-glutamate 5-phosphate + NADPH + H+ (R03443, EC 1.2.1.38). Catalysed by N-acetyl-gamma-glutamyl-phosphate reductase: PCC8801_1946.
4) N-Acetyl-L-glutamate 5-semialdehyde => N-Acetylornithine. N-Acetylornithine + 2-Oxoglutarate <=> N-Acetyl-L-glutamate 5-semialdehyde + L-Glutamate (R02283, EC 2.6.1.11). Catalysed by acetylornithine/N-succinyldiaminopimelate aminotransferase: PCC8801_1986.
5) N-Acetylornithine => L-Ornithine. N-Acetylornithine + L-Glutamate <=> L-Ornithine + N-Acetyl-L-glutamate (R02282, EC 2.3.1.35). Catalysed by glutamate N-acetyltransferase / amino-acid N-acetyltransferase: PCC8801_0969.

Leucine biosynthesis, 2-oxoisovalerate => 2-oxoisocaproate (module M00432, complete in this genome)
1) 3-Methyl-2-oxobutanoic acid + Acetyl-CoA => alpha-Isopropylmalate. alpha-Isopropylmalate + CoA <=> Acetyl-CoA + 3-Methyl-2-oxobutanoic acid + H2O (R01213, EC 2.3.3.13). Catalysed by 2-isopropylmalate synthase: PCC8801_0449, PCC8801_0832.
2) alpha-Isopropylmalate => (2R,3S)-3-Isopropylmalate. alpha-Isopropylmalate <=> 2-Isopropylmaleate + H2O (R03968, EC 4.2.1.33). Catalysed by 3-isopropylmalate/(R)-2-methylmalate dehydratase large subunit: PCC8801_0217; 3-isopropylmalate/(R)-2-methylmalate dehydratase small subunit: PCC8801_3761. Then: (2R,3S)-3-Isopropylmalate <=> 2-Isopropylmaleate + H2O (R04001, EC 4.2.1.33). Catalysed by 3-isopropylmalate/(R)-2-methylmalate dehydratase large subunit: PCC8801_0217; 3-isopropylmalate/(R)-2-methylmalate dehydratase small subunit: PCC8801_3761.
3) (2R,3S)-3-Isopropylmalate => 4-Methyl-2-oxopentanoate. (2R,3S)-3-Isopropylmalate + NAD+ <=> (2S)-2-Isopropyl-3-oxosuccinate + NADH + H+ (R04426, EC 1.1.1.85). Catalysed by 3-isopropylmalate dehydrogenase: PCC8801_0340. Then: 4-Methyl-2-oxopentanoate + CO2 <=> (2S)-2-Isopropyl-3-oxosuccinate (R01652). Non-enzymatic.

Pyruvate oxidation, pyruvate => acetyl-CoA (module M00307, complete in this genome)
1) Pyruvate + Thiamin diphosphate => 2-(alpha-Hydroxyethyl)thiamine diphosphate. Pyruvate + Thiamin diphosphate <=> 2-(alpha-Hydroxyethyl)thiamine diphosphate + CO2 (R00014, EC 1.2.4.1, 2.2.1.6). Catalysed by pyruvate dehydrogenase E1 component subunit alpha: PCC8801_4151; pyruvate dehydrogenase E1 component subunit beta: PCC8801_2883; acetolactate synthase I/II/III large subunit: PCC8801_0902, PCC8801_4168; acetolactate synthase I/III small subunit: PCC8801_2457.
2) 2-(alpha-Hydroxyethyl)thiamine diphosphate + Enzyme N6-(lipoyl)lysine <=> [Dihydrolipoyllysine-residue acetyltransferase] S-acetyldihydrolipoyllysine + Thiamin diphosphate (R03270, EC 1.2.4.1). Catalysed by pyruvate dehydrogenase E1 component subunit alpha: PCC8801_4151; pyruvate dehydrogenase E1 component subunit beta: PCC8801_2883.
3) [Dihydrolipoyllysine-residue acetyltransferase] S-acetyldihydrolipoyllysine => Acetyl-CoA + Enzyme N6-(dihydrolipoyl)lysine. Acetyl-CoA + Enzyme N6-(dihydrolipoyl)lysine <=> CoA + [Dihydrolipoyllysine-residue acetyltransferase] S-acetyldihydrolipoyllysine (R02569, EC 2.3.1.12). Catalysed by pyruvate dehydrogenase E2 component (dihydrolipoyllysine-residue acetyltransferase): PCC8801_1231.
Alternative to steps 1-3: Pyruvate => Acetyl-CoA. Pyruvate + CoA + NAD+ <=> Acetyl-CoA + CO2 + NADH + H+ (R00209, EC 1.2.1.104). Catalysed by pyruvate dehydrogenase E1 component subunit alpha: PCC8801_4151; pyruvate dehydrogenase E1 component subunit beta: PCC8801_2883; dihydrolipoyl dehydrogenase: PCC8801_3920; pyruvate dehydrogenase E2 component (dihydrolipoyllysine-residue acetyltransferase): PCC8801_1231. Alternatively: 2 Reduced ferredoxin + Acetyl-CoA + CO2 + 2 H+ <=> 2 Oxidized ferredoxin + Pyruvate + CoA (R01196, EC 1.2.7.1). Catalysed by pyruvate-ferredoxin/flavodoxin oxidoreductase: PCC8801_3918. Alternatively: Pyruvate + CoA + Oxidized flavodoxin <=> Acetyl-CoA + CO2 + Reduced flavodoxin (R10866, EC 1.2.8.1). Catalysed by pyruvate-ferredoxin/flavodoxin oxidoreductase: PCC8801_3918.
4) Enzyme N6-(dihydrolipoyl)lysine => Enzyme N6-(lipoyl)lysine. Enzyme N6-(dihydrolipoyl)lysine + NAD+ <=> Enzyme N6-(lipoyl)lysine + NADH + H+ (R07618, EC 1.8.1.4). Catalysed by dihydrolipoyl dehydrogenase: PCC8801_3920.

Isoleucine biosynthesis, pyruvate => 2-oxobutanoate (module M00535, partly present)
1) Pyruvate => (R)-2-Methylmalate. Reaction R07399. No gene is listed for this step.
2) (R)-2-Methylmalate => 2-Methylmaleate. (R)-2-Methylmalate <=> 2-Methylmaleate + H2O (R03896, EC 4.2.1.35). Catalysed by 3-isopropylmalate/(R)-2-methylmalate dehydratase large subunit: PCC8801_0217; 3-isopropylmalate/(R)-2-methylmalate dehydratase small subunit: PCC8801_3761.
3) 2-Methylmaleate => D-erythro-3-Methylmalate. 2-Methylmaleate + H2O <=> D-erythro-3-Methylmalate (R03898, EC 4.2.1.35). Catalysed by 3-isopropylmalate/(R)-2-methylmalate dehydratase large subunit: PCC8801_0217; 3-isopropylmalate/(R)-2-methylmalate dehydratase small subunit: PCC8801_3761.
4) D-erythro-3-Methylmalate => 2-Oxobutanoate. 2-Oxobutanoate + CO2 + NADH + H+ <=> D-erythro-3-Methylmalate + NAD+ (R00994, EC 1.1.1.85). Catalysed by 3-isopropylmalate dehydrogenase: PCC8801_0340.

Further reactions
L-Aspartate => 4-Phospho-L-aspartate. ATP + L-Aspartate <=> ADP + 4-Phospho-L-aspartate (R00480, EC 2.7.2.4). Catalysed by aspartate kinase: PCC8801_1145.
4-Phospho-L-aspartate => L-Aspartate 4-semialdehyde. L-Aspartate 4-semialdehyde + Orthophosphate + NADP+ <=> 4-Phospho-L-aspartate + NADPH + H+ (R02291, EC 1.2.1.11). Catalysed by aspartate-semialdehyde dehydrogenase: PCC8801_2926.
Links 2-Oxoglutarate + L-Phenylalanine and L-Glutamate + Phenylpyruvate. L-Phenylalanine + 2-Oxoglutarate <=> Phenylpyruvate + L-Glutamate (R00694, EC 2.6.1.1). Catalysed by aspartate aminotransferase: PCC8801_2331.
Links 2-Oxoglutarate + L-Tyrosine and L-Glutamate + 3-(4-Hydroxyphenyl)pyruvate. L-Tyrosine + 2-Oxoglutarate <=> 3-(4-Hydroxyphenyl)pyruvate + L-Glutamate (R00734, EC 2.6.1.1). Catalysed by aspartate aminotransferase: PCC8801_2331.
2-Oxoglutarate => Succinyl-CoA. 2-Oxoglutarate + CoA + NAD+ <=> Succinyl-CoA + CO2 + NADH + H+ (R08549, EC 1.2.1.105). Catalysed by dihydrolipoyl dehydrogenase: PCC8801_3920.
2-Oxoadipate => Glutaryl-CoA. 2-Oxoadipate + CoA + NAD+ <=> Glutaryl-CoA + CO2 + NADH + H+ (R01933, EC 1.2.1.-). Catalysed by dihydrolipoyl dehydrogenase: PCC8801_3920.
3-Methyl-2-oxobutanoic acid => 2-Methylpropanoyl-CoA. 3-Methyl-2-oxobutanoic acid + CoA + NAD+ <=> 2-Methylpropanoyl-CoA + CO2 + NADH + H+ (R01210, EC 1.2.1.25). Catalysed by dihydrolipoyl dehydrogenase: PCC8801_3920.
2-Oxobutanoate <=> (S)-2-Aminobutanoate. (S)-2-Aminobutanoate + 2-Oxoglutarate <=> 2-Oxobutanoate + L-Glutamate (R10991, EC 2.6.1.42). Catalysed by branched-chain amino acid aminotransferase: PCC8801_2802.
(S)-3-Methyl-2-oxopentanoic acid => (S)-2-Methylbutanoyl-CoA. (S)-3-Methyl-2-oxopentanoic acid + CoA + NAD+ <=> (S)-2-Methylbutanoyl-CoA + CO2 + NADH + H+ (R03171, EC 1.2.1.25). Catalysed by dihydrolipoyl dehydrogenase: PCC8801_3920.
Oxaloacetate <=> L-Aspartate. L-Aspartate + 2-Oxoglutarate <=> Oxaloacetate + L-Glutamate (R00355, EC 2.6.1.1). Catalysed by aspartate aminotransferase: PCC8801_2331.
alpha-Isopropylmalate => (2R,3S)-3-Isopropylmalate. (2R,3S)-3-Isopropylmalate <=> alpha-Isopropylmalate (R10170, EC 4.2.1.33). Catalysed by 3-isopropylmalate/(R)-2-methylmalate dehydratase large subunit: PCC8801_0217; 3-isopropylmalate/(R)-2-methylmalate dehydratase small subunit: PCC8801_3761.
(2R,3S)-3-Isopropylmalate => 4-Methyl-2-oxopentanoate. (2R,3S)-3-Isopropylmalate + NAD+ <=> 4-Methyl-2-oxopentanoate + CO2 + NADH + H+ (R10052, EC 1.1.1.85). Catalysed by 3-isopropylmalate dehydrogenase: PCC8801_0340.
4-Methyl-2-oxopentanoate <=> L-Leucine. L-Leucine + 2-Oxoglutarate <=> 4-Methyl-2-oxopentanoate + L-Glutamate (R01090, EC 2.6.1.42). Catalysed by branched-chain amino acid aminotransferase: PCC8801_2802.
4-Methyl-2-oxopentanoate => 3-Methylbutanoyl-CoA. 4-Methyl-2-oxopentanoate + CoA + NAD+ <=> 3-Methylbutanoyl-CoA + CO2 + NADH + H+ (R01651, EC 1.2.1.25). Catalysed by dihydrolipoyl dehydrogenase: PCC8801_3920.
L-Alanine <=> Pyruvate. L-Alanine + Glyoxylate <=> Pyruvate + Glycine (R00369, EC 2.6.1.44). Catalysed by alanine-glyoxylate transaminase / serine-glyoxylate transaminase / serine-pyruvate transaminase: PCC8801_3795.
2-(2'-Methylthio)ethylmalic acid <=> 3-(2'-Methylthio)ethylmalic acid (R08620, EC 4.2.1.170). Catalysed by 3-isopropylmalate/(R)-2-methylmalate dehydratase large subunit: PCC8801_0217.
Links 2-Oxo-5-methylthiopentanoic acid and Homomethionine. 2-Oxo-5-methylthiopentanoic acid + L-Amino acid <=> Homomethionine + 2-Oxo acid (R08622, EC 2.6.1.-). Catalysed by branched-chain amino acid aminotransferase: PCC8801_2802.
2-(3'-Methylthio)propylmalic acid <=> 3-(3'-Methylthio)propylmalic acid (R08624, EC 4.2.1.170). Catalysed by 3-isopropylmalate/(R)-2-methylmalate dehydratase large subunit: PCC8801_0217.
Links 2-Oxo-6-methylthiohexanoic acid and Dihomomethionine. 2-Oxo-6-methylthiohexanoic acid + L-Amino acid <=> Dihomomethionine + 2-Oxo acid (R08626, EC 2.6.1.-). Catalysed by branched-chain amino acid aminotransferase: PCC8801_2802.
2-(4'-Methylthio)butylmalic acid <=> 3-(4'-Methylthio)butylmalic acid (R08628, EC 4.2.1.170). Catalysed by 3-isopropylmalate/(R)-2-methylmalate dehydratase large subunit: PCC8801_0217.
2-(5'-Methylthio)pentylmalic acid <=> 3-(5'-Methylthio)pentylmalic acid (R08634, EC 4.2.1.170). Catalysed by 3-isopropylmalate/(R)-2-methylmalate dehydratase large subunit: PCC8801_0217.
2-(6'-Methylthio)hexylmalic acid <=> 3-(6'-Methylthio)hexylmalic acid (R08641, EC 4.2.1.170). Catalysed by 3-isopropylmalate/(R)-2-methylmalate dehydratase large subunit: PCC8801_0217.
2-(7'-Methylthio)heptylmalic acid <=> 3-(7'-Methylthio)heptylmalic acid (R08645, EC 4.2.1.170). Catalysed by 3-isopropylmalate/(R)-2-methylmalate dehydratase large subunit: PCC8801_0217.

Modules complete in this genome
Valine/isoleucine biosynthesis, pyruvate => valine / 2-oxobutanoate => isoleucine (M00019)
Ornithine biosynthesis, glutamate => ornithine (M00028)
Citrate cycle, first carbon oxidation, oxaloacetate => 2-oxoglutarate (M00010)
Leucine biosynthesis, 2-oxoisovalerate => 2-oxoisocaproate (M00432)
Pyruvate oxidation, pyruvate => acetyl-CoA (M00307)
